# Cardiolipin Biosynthesis CL(15:0/23:0/i-24:0/i-24:0) (SMP0222304)

Organism: Homo sapiens
Category: Metabolite Pathway / Metabolic

## Summary
Cardiolipin (CL) is an important component of the inner mitochondrial membrane where it constitutes about 20% of the total lipid composition. It is essential for the optimal function of numerous enzymes that are involved in mitochondrial energy metabolism (Wikipedia). Cardiolipin biosynthesis occurs mainly in the mitochondria, but there also exists an alternative synthesis route for CDP-diacylglycerol that takes place in the endoplasmic reticulum. This second route may supplement this pathway. All membrane-localized enzymes are coloured dark green in the image. First, dihydroxyacetone phosphate (or glycerone phosphate) from glycolysis is used by the cytosolic enzyme glycerol-3-phosphate dehydrogenase [NAD(+)] to synthesize sn-glycerol 3-phosphate. Second, the mitochondrial outer membrane enzyme glycerol-3-phosphate acyltransferase esterifies an acyl-group to the sn-1 position of sn-glycerol 3-phosphate to form 1-acyl-sn-glycerol 3-phosphate (lysophosphatidic acid or LPA). Third, the enzyme 1-acyl-sn-glycerol-3-phosphate acyltransferase converts LPA into phosphatidic acid (PA or 1,2-diacyl-sn-glycerol 3-phosphate) by esterifying an acyl-group to the sn-2 position of the glycerol backbone. PA is then transferred to the inner mitochondrial membrane to continue cardiolipin synthesis. Fourth, magnesium-dependent phosphatidate cytidylyltransferase catalyzes the conversion of PA into CDP-diacylglycerol. Fifth, CDP-diacylglycerol--glycerol-3-phosphate 3-phosphatidyltransferase synthesizes phosphatidylglycerophosphate (PGP). Sixth, phosphatidylglycerophosphatase and protein-tyrosine phosphatase dephosphorylates PGP to form phosphatidylglycerol (PG). Last, cardiolipin synthase catalyzes the synthesis of cardiolipin by transferring a phosphatidyl group from a second CDP-diacylglycerol to PG. It requires a divalent metal cation cofactor.

## Proteins
Glycerol-3-phosphate dehydrogenase [NAD(+)], cytoplasmic (GPD1, P21695); 1-Acyl-sn-glycerol-3-phosphate acyltransferase epsilon (AGPAT5, Q9NUQ2); Phosphatidate cytidylyltransferase 2 (CDS2, O95674); CDP-diacylglycerol--glycerol-3-phosphate 3-phosphatidyltransferase, mitochondrial (PGS1, Q32NB8); Phosphatidylglycerophosphatase and protein-tyrosine phosphatase 1 (PTPMT1, Q8WUK0); Cardiolipin synthase (CRLS1, Q9UJA2); Glycerol-3-phosphate acyltransferase

## Genes in the diagram
GPAM

## Metabolites
CDP-DG(15:0/15:0); Coenzyme A; Cytidine monophosphate; Cytidine triphosphate; Dihydroxyacetone phosphate; Glycerol 3-phosphate; Hydrogen Ion; LysoPA(15:0/0:0); NAD; NADH; Oleoyl-CoA; PA(15:0/15:0); PG(16:0/16:0); PGP(15:0/15:0); Phosphate; Pyrophosphate; Tetradecanoyl-CoA ; Water

## Reactions among these elements
1. Dihydroxyacetone phosphate + NADH => Glycerol 3-phosphate + NAD; enzyme: Glycerol-3-phosphate dehydrogenase [NAD(+)], cytoplasmic (GPD1)
2. CDP-DG(15:0/15:0) + Glycerol 3-phosphate => PGP(15:0/15:0) + Cytidine monophosphate; enzyme: CDP-diacylglycerol--glycerol-3-phosphate 3-phosphatidyltransferase, mitochondrial

## References
PMID 16678169, PMID 21173190, PMID 22409430, PMID 16460752, PMID 24549054, PMID 7772607, PMID 14702039, PMID 17974005